AGORA2 Sarcina nov ERR2221284: CoA synthesis
Organism: Sarcina nov ERR2221284
10 reactions and 8 genes.

1. acyl-carrier protein synthase, EC 2.7.8.7
   apoprotein + CoA -> acyl carrier protein + H+ + adenosine 3,5-bismonophosphate(4-)  (cytosol)
   Genes: ERR2221284.contigs.RAST.CDS.2839

2. 3-methyl-2-oxobutanoate hydroxymethyltransferase, EC 2.1.2.11
   3-methyl-2-oxobutanoate + H2O + 5,10-Methylenetetrahydrofolate -> 2-Dehydropantoate + 5,6,7,8-Tetrahydrofolate  (cytosol)
   Genes: ERR2221284.contigs.RAST.CDS.677

3. 2 dehydropantoate 2 reductase, EC 1.1.1.169
   2-Dehydropantoate + H+ + NADPH <-> NADP+ + (R)-Pantoate  (cytosol)
   Genes: ERR2221284.contigs.RAST.CDS.2014

4. pantothenate synthase, EC 6.3.2.1
   beta-alanine + ATP + (R)-Pantoate -> AMP + H+ + (R)-Pantothenate + Diphosphate  (cytosol)
   Genes: ERR2221284.contigs.RAST.CDS.676

5. Pantothenate Kinase, EC 2.7.1.33
   ATP + (R)-Pantothenate -> D-4-Phosphopantothenate + ADP + H+  (cytosol)
   Genes: ERR2221284.contigs.RAST.CDS.132

6. Phosphopantothenate-Cysteine Ligase, EC 6.3.2.-, 6.3.2.5
   D-4-Phosphopantothenate + ATP + L-cysteine -> N-((R)-4-Phosphopantothenoyl)-L-cysteine + AMP + H+ + Diphosphate  (cytosol)
   Genes: ERR2221284.contigs.RAST.CDS.843

7. Phosphopantothenoylcysteine Decarboxylase, EC 4.1.1.36
   N-((R)-4-Phosphopantothenoyl)-L-cysteine + H+ -> CO2 + Pantetheine 4-phosphate  (cytosol)
   Genes: ERR2221284.contigs.RAST.CDS.843 and ERR2221284.contigs.RAST.CDS.843

8. Phosphopantetheine Adenylyltransferase (Ec 2.7.7.3)
   ATP + H+ + Pantetheine 4-phosphate -> Dephospho-CoA + Diphosphate  (cytosol)
   Genes: ERR2221284.contigs.RAST.CDS.860

9. Dephospho Coenzyme A Kinase, EC 2.7.1.24
   ATP + Dephospho-CoA -> ADP + CoA + H+  (cytosol)
   Genes: ERR2221284.contigs.RAST.CDS.2486

10. (R)-4-Phosphopantothenate:L-Cysteine Ligase Ec:6.3.2.5
   D-4-Phosphopantothenate + CTP + L-cysteine -> N-((R)-4-Phosphopantothenoyl)-L-cysteine + CMP + H+ + Diphosphate  (cytosol)
   Genes: ERR2221284.contigs.RAST.CDS.843

Genes: ERR2221284.contigs.RAST.CDS.2839, ERR2221284.contigs.RAST.CDS.2486, ERR2221284.contigs.RAST.CDS.2014, ERR2221284.contigs.RAST.CDS.677, ERR2221284.contigs.RAST.CDS.676, ERR2221284.contigs.RAST.CDS.132, ERR2221284.contigs.RAST.CDS.843, ERR2221284.contigs.RAST.CDS.860